One subsystem of AGORA2 Streptococcus agalactiae FSL S3 005, a genome-scale metabolic model of Streptococcus agalactiae FSL S3 005, version 2.01: 7 reactions and 14 genes.

- Farnesyl diphosphate <-> alpha-Farnesene + Diphosphate in the cytosol. (2E,6E)-farnesyl-diphosphate diphosphate-lyase(alpha-farnesene-forming), encoded by SAG0046_RS120810 or WP_001269901.1.
- 2 H+ + Hydroxymethylglutaryl-CoA + 2 NADH -> CoA + (R)-mevalonate + 2 NAD+ in the cytosol. Hydroxymethylglutaryl CoA reductase (ir) (EC 1.1.1.88), encoded by SAG0046_RS112995.
- ATP + (R)-mevalonate -> (R)-5-phosphonatomevalonate(3-) + ADP + H+ in the cytosol. Mevalonate Kinase (ATP) Cytosol, encoded by (SAG0046_RS112950 or WP_000659719.1) or (SAG0046_RS120520 or WP_000164268.1).
- (R)-5-phosphonatomevalonate(3-) + ATP -> (R)-5-Diphosphomevalonate + ADP in the cytosol. Phosphomevalonate Kinase, Cytosol, encoded by SAG0046_RS112960 or WP_000241520.1.
- (R)-5-Diphosphomevalonate + ATP -> ADP + CO2 + Isopentenyl diphosphate + phosphate in the cytosol. Diphosphomevalonate Decarboxylase, Cytosol, encoded by WP_000348826.1 or SAG0046_RS112955.
- Isopentenyl diphosphate <-> Dimethylallyl diphosphate in the cytosol. Isopentenyl-Diphosphate D-Isomerase (EC 5.3.3.2), encoded by SAG0046_RS112965.
- CoA + H+ + Hydroxymethylglutaryl-CoA <-> Acetoacetyl-CoA + Acetyl-CoA + H2O in the cytosol. Hydroxymethylglutaryl CoA synthase (EC 2.3.3.10), encoded by WP_001244949.1 or SAG0046_RS113000.

Subsystem: Squalene and cholesterol synthesis